Heme degradation in Homo sapiens
Subsystem of ecModel_batch (SysBioChalmers/EnzymeConstrained_humanModels), a genome-scale metabolic model of Homo sapiens. It holds 3 reactions and 2 genes.

- 5 H+ + heme + 3 NADPH + 3 O2 -> pmet_HOXG in the cytosol. Heme Oxygenase 1 (arm), encoded by HMOX1 or HMOX2.
- pmet_HOXG [cytosol] + 0.0047646 prot_P09601 [extracellular] -> biliverdin [cytosol] + CO [cytosol] + Fe2+ [cytosol] + 3 H2O [cytosol] + 3 NADP+ [cytosol]. Heme Oxygenase 1 (No1), encoded by HMOX1.
- pmet_HOXG [cytosol] + 0.0047646 prot_P30519 [extracellular] -> biliverdin [cytosol] + CO [cytosol] + Fe2+ [cytosol] + 3 H2O [cytosol] + 3 NADP+ [cytosol]. Heme Oxygenase 1 (No2), encoded by HMOX2.